A KEGG organism pathway
Organism: Methanobacterium sp. BAmetb5 (Prokaryotes > Archaea > Methanobacteriota > Methanobacterium) (part 2 of 4)
Projected from a reference pathway through KEGG orthologs, so not all of it need apply to this organism.

Reaction sequence 14:
3) UTP <=> CTP. ATP + UTP + Ammonia <=> ADP + Orthophosphate + CTP (R00571, EC 6.3.4.2). Catalysed by CTP synthase: CIT02_02735. Alternatively: ATP + UTP + L-Glutamine + H2O <=> ADP + Orthophosphate + CTP + L-Glutamate (R00573, EC 6.3.4.2). Catalysed by CTP synthase: CIT02_02735.
4) CTP <=> CDP. ATP + CDP <=> ADP + CTP (R00570, EC 2.7.4.6). Catalysed by nucleoside-diphosphate kinase: CIT02_11095.

Reaction sequence 15:
1) L-Aspartate <=> 4-Phospho-L-aspartate. Reaction R00480 (CIT02_03095), as in step 1 of reaction sequence 5.
2) 4-Phospho-L-aspartate <=> L-Aspartate 4-semialdehyde. Reaction R02291 (asd), as in step 2 of reaction sequence 5.
3) L-Aspartate 4-semialdehyde <=> L-2,4-Diaminobutanoate. L-Glutamate + L-Aspartate 4-semialdehyde <=> 2-Oxoglutarate + L-2,4-Diaminobutanoate (R06977, EC 2.6.1.76). Catalysed by diaminobutyrate-2-oxoglutarate transaminase: ectB (CIT02_08225).
4) L-2,4-Diaminobutanoate <=> N(gamma)-Acetyldiaminobutyrate. L-2,4-Diaminobutanoate + Acetyl-CoA <=> N(gamma)-Acetyldiaminobutyrate + CoA (R06978, EC 2.3.1.178). Catalysed by L-2,4-diaminobutyric acid acetyltransferase: ectA (CIT02_08230).
5) N(gamma)-Acetyldiaminobutyrate <=> Ectoine. N(gamma)-Acetyldiaminobutyrate <=> H2O + Ectoine (R06979, EC 4.2.1.108). Catalysed by L-ectoine synthase: ectC (CIT02_08220).

Reaction sequence 16:
1) GTP <=> (8S)-3',8-Cyclo-7,8-dihydroguanosine 5'-triphosphate. GTP + S-Adenosyl-L-methionine + Reduced acceptor <=> (8S)-3',8-Cyclo-7,8-dihydroguanosine 5'-triphosphate + 5'-Deoxyadenosine + L-Methionine + Acceptor (R09394, EC 4.1.99.22). Catalysed by GTP 3',8-cyclase: CIT02_06485.
2) (8S)-3',8-Cyclo-7,8-dihydroguanosine 5'-triphosphate <=> Precursor Z. (8S)-3',8-Cyclo-7,8-dihydroguanosine 5'-triphosphate + H2O <=> Precursor Z + Diphosphate (R11372, EC 4.6.1.17). Catalysed by cyclic pyranopterin monophosphate synthase: CIT02_03135.
3) Precursor Z <=> Molybdopterin. Precursor Z + 2 Thiocarboxy-[sulfur-carrier protein] <=> Molybdopterin + 2 Sulfur-carrier protein (R09395, EC 2.8.1.12). Catalysed by molybdopterin synthase catalytic subunit: CIT02_01160.
4) Molybdopterin <=> Adenylated molybdopterin. ATP + Molybdopterin <=> Diphosphate + Adenylated molybdopterin (R09726, EC 2.7.7.75). Catalysed by molybdopterin adenylyltransferase: CIT02_11575.
5) Adenylated molybdopterin <=> Molybdoenzyme molybdenum cofactor. Adenylated molybdopterin + Molybdate <=> Molybdoenzyme molybdenum cofactor + AMP + H2O (R09735, EC 2.10.1.1). Catalysed by molybdopterin molybdotransferase: CIT02_07640.

Reaction sequence 17 (genes listed for only part of it):
1) Glycine + NAD+ <=> ADP-5-ethyl-4-methylthiazole-2-carboxylate. NAD+ + Glycine + Hydrogen sulfide <=> Nicotinamide + ADP-5-ethyl-4-methylthiazole-2-carboxylate + 3 H2O (R12026, EC 2.4.2.59). Catalysed by sulfide-dependent adenosine diphosphate thiazole synthase: CIT02_02510, CIT02_10600.
2) ADP-5-ethyl-4-methylthiazole-2-carboxylate <=> 2-(2-Carboxy-4-methylthiazol-5-yl)ethyl phosphate. Reaction R10711. No gene is listed for this step.
3) New starting compound: Aminoimidazole ribotide <=> 4-Amino-2-methyl-5-(phosphooxymethyl)pyrimidine. Aminoimidazole ribotide + S-Adenosyl-L-methionine <=> 4-Amino-2-methyl-5-(phosphooxymethyl)pyrimidine + 5'-Deoxyadenosine + L-Methionine + Formate + CO (R03472, EC 4.1.99.17). Catalysed by phosphomethylpyrimidine synthase: thiC (CIT02_06235), thiC (CIT02_06555).
4) 4-Amino-2-methyl-5-(phosphooxymethyl)pyrimidine <=> 4-Amino-5-hydroxymethyl-2-methylpyrimidine diphosphate. ATP + 4-Amino-2-methyl-5-(phosphooxymethyl)pyrimidine <=> ADP + 4-Amino-5-hydroxymethyl-2-methylpyrimidine diphosphate (R04509, EC 2.7.4.7). Catalysed by hydroxymethylpyrimidine/phosphomethylpyrimidine kinase: thiD (CIT02_01085).
5) 4-Amino-5-hydroxymethyl-2-methylpyrimidine diphosphate + 2-(2-Carboxy-4-methylthiazol-5-yl)ethyl phosphate <=> Thiamin monophosphate. 4-Amino-5-hydroxymethyl-2-methylpyrimidine diphosphate + 2-(2-Carboxy-4-methylthiazol-5-yl)ethyl phosphate <=> Thiamin monophosphate + Diphosphate + CO2 (R10712, EC 2.5.1.3). Catalysed by thiamine-phosphate diphosphorylase: CIT02_03370.
6) Thiamin monophosphate <=> Thiamin diphosphate. ATP + Thiamin monophosphate <=> ADP + Thiamin diphosphate (R00617, EC 2.7.4.16). Catalysed by thiamine-monophosphate kinase: thiL (CIT02_07810).

Reaction sequence 18:
1) IMP <=> N6-(1,2-Dicarboxyethyl)-AMP. GTP + IMP + L-Aspartate <=> GDP + Orthophosphate + N6-(1,2-Dicarboxyethyl)-AMP (R01135, EC 6.3.4.4). Catalysed by adenylosuccinate synthase: CIT02_00450.
2) N6-(1,2-Dicarboxyethyl)-AMP <=> AMP. N6-(1,2-Dicarboxyethyl)-AMP <=> Fumarate + AMP (R01083, EC 4.3.2.2). Catalysed by adenylosuccinate lyase: CIT02_06625.
3) AMP <=> ADP. ATP + AMP <=> 2 ADP (R00127, EC 2.7.4.3). Catalysed by adenylate kinase: CIT02_00305; adenylate kinase: CIT02_10605.
4) ADP <=> ATP. ATP + NDP <=> ADP + Nucleoside triphosphate (R00331, EC 2.7.4.6). Catalysed by nucleoside-diphosphate kinase: CIT02_11095.

Reaction sequence 19:
1) Pyruvate <=> (R)-2-Methylmalate. Acetyl-CoA + Pyruvate + H2O <=> (R)-2-Methylmalate + CoA (R07399, EC 2.3.3.21). Catalysed by (R)-citramalate synthase: CIT02_05160.
2) (R)-2-Methylmalate <=> 2-Methylmaleate. (R)-2-Methylmalate <=> 2-Methylmaleate + H2O (R03896, EC 4.2.1.35). Catalysed by 3-isopropylmalate/(R)-2-methylmalate dehydratase large subunit: CIT02_07760; 3-isopropylmalate/(R)-2-methylmalate dehydratase small subunit: CIT02_07765.
3) 2-Methylmaleate <=> D-erythro-3-Methylmalate. 2-Methylmaleate + H2O <=> D-erythro-3-Methylmalate (R03898, EC 4.2.1.35). Catalysed by 3-isopropylmalate/(R)-2-methylmalate dehydratase large subunit: CIT02_07760; 3-isopropylmalate/(R)-2-methylmalate dehydratase small subunit: CIT02_07765.
4) D-erythro-3-Methylmalate <=> 2-Oxobutanoate. 2-Oxobutanoate + CO2 + NADH + H+ <=> D-erythro-3-Methylmalate + NAD+ (R00994, EC 1.1.1.85). Catalysed by 3-isopropylmalate dehydrogenase: CIT02_07770.

Reaction sequence 20:
1) 3-Methyl-2-oxobutanoic acid + Acetyl-CoA <=> alpha-Isopropylmalate. alpha-Isopropylmalate + CoA <=> Acetyl-CoA + 3-Methyl-2-oxobutanoic acid + H2O (R01213, EC 2.3.3.13). Catalysed by 2-isopropylmalate synthase: CIT02_07000.
2) alpha-Isopropylmalate => (2R,3S)-3-Isopropylmalate. alpha-Isopropylmalate <=> 2-Isopropylmaleate + H2O (R03968, EC 4.2.1.33). Catalysed by 3-isopropylmalate/(R)-2-methylmalate dehydratase large subunit: CIT02_07760; 3-isopropylmalate/(R)-2-methylmalate dehydratase small subunit: CIT02_07765. Then: (2R,3S)-3-Isopropylmalate <=> 2-Isopropylmaleate + H2O (R04001, EC 4.2.1.33). Catalysed by 3-isopropylmalate/(R)-2-methylmalate dehydratase large subunit: CIT02_07760; 3-isopropylmalate/(R)-2-methylmalate dehydratase small subunit: CIT02_07765.
3) (2R,3S)-3-Isopropylmalate <=> 4-Methyl-2-oxopentanoate. (2R,3S)-3-Isopropylmalate + NAD+ <=> (2S)-2-Isopropyl-3-oxosuccinate + NADH + H+ (R04426, EC 1.1.1.85). Catalysed by 3-isopropylmalate dehydrogenase: CIT02_07770. Then: 4-Methyl-2-oxopentanoate + CO2 <=> (2S)-2-Isopropyl-3-oxosuccinate (R01652). Non-enzymatic.

Reaction sequence 21:
1) D-Glucose 1-phosphate <=> dTDP-glucose. dTTP + D-Glucose 1-phosphate <=> Diphosphate + dTDP-glucose (R02328, EC 2.7.7.24). Catalysed by glucose-1-phosphate thymidylyltransferase: rfbA (CIT02_00740); UDP-N-acetylglucosamine diphosphorylase / glucose-1-phosphate thymidylyltransferase / UDP-N-acetylgalactosamine diphosphorylase / glucosamine-1-phosphate N-acetyltransferase / galactosamine-1-phosphate N-acetyltransferase: CIT02_04785.
2) dTDP-glucose <=> dTDP-4-oxo-6-deoxy-D-glucose. dTDP-glucose <=> dTDP-4-oxo-6-deoxy-D-glucose + H2O (R06513, EC 4.2.1.46). Catalysed by dTDP-glucose 4,6-dehydratase: CIT02_00570, rfbB (CIT02_05340).
3) dTDP-4-oxo-6-deoxy-D-glucose <=> dTDP-4-dehydro-beta-L-rhamnose (R06514, EC 5.1.3.13). Catalysed by dTDP-4-dehydrorhamnose 3,5-epimerase: CIT02_05345.
4) dTDP-4-dehydro-beta-L-rhamnose <=> dTDP-L-rhamnose. dTDP-L-rhamnose + NADP+ <=> dTDP-4-dehydro-beta-L-rhamnose + NADPH + H+ (R02777, EC 1.1.1.133). Catalysed by dTDP-4-dehydrorhamnose reductase: rfbD (CIT02_01310).

Reaction sequence 22:
1) D-Fructose 6-phosphate <=> D-Glucosamine 6-phosphate. L-Glutamine + D-Fructose 6-phosphate <=> L-Glutamate + D-Glucosamine 6-phosphate (R00768, EC 2.6.1.16). Catalysed by glutamine---fructose-6-phosphate transaminase (isomerizing): CIT02_03375, glmS (CIT02_03815).
2) D-Glucosamine 6-phosphate <=> alpha-D-Glucosamine 1-phosphate. alpha-D-Glucosamine 1-phosphate <=> D-Glucosamine 6-phosphate (R02060, EC 5.4.2.10). Catalysed by phosphoglucosamine mutase: glmM (CIT02_04780).
3) alpha-D-Glucosamine 1-phosphate <=> N-Acetyl-alpha-D-glucosamine 1-phosphate. Acetyl-CoA + alpha-D-Glucosamine 1-phosphate <=> CoA + N-Acetyl-alpha-D-glucosamine 1-phosphate (R05332, EC 2.3.1.157). Catalysed by UDP-N-acetylglucosamine diphosphorylase / glucose-1-phosphate thymidylyltransferase / UDP-N-acetylgalactosamine diphosphorylase / glucosamine-1-phosphate N-acetyltransferase / galactosamine-1-phosphate N-acetyltransferase: CIT02_04785.
4) N-Acetyl-alpha-D-glucosamine 1-phosphate <=> UDP-N-acetyl-alpha-D-glucosamine. UTP + N-Acetyl-alpha-D-glucosamine 1-phosphate <=> Diphosphate + UDP-N-acetyl-alpha-D-glucosamine (R00416, EC 2.7.7.23). Catalysed by UDP-N-acetylglucosamine diphosphorylase / glucose-1-phosphate thymidylyltransferase / UDP-N-acetylgalactosamine diphosphorylase / glucosamine-1-phosphate N-acetyltransferase / galactosamine-1-phosphate N-acetyltransferase: CIT02_04785.

Reaction sequence 23:
1) Dimethylallyl diphosphate + Isopentenyl diphosphate <=> Geranyl diphosphate. Dimethylallyl diphosphate + Isopentenyl diphosphate <=> Diphosphate + Geranyl diphosphate (R01658, EC 2.5.1.1). Catalysed by geranylgeranyl diphosphate synthase, type I: CIT02_00430.
2) Geranyl diphosphate + Isopentenyl diphosphate <=> trans,trans-Farnesyl diphosphate. Geranyl diphosphate + Isopentenyl diphosphate <=> Diphosphate + trans,trans-Farnesyl diphosphate (R02003, EC 2.5.1.10). Catalysed by geranylgeranyl diphosphate synthase, type I: CIT02_00430.
3) trans,trans-Farnesyl diphosphate + Isopentenyl diphosphate <=> Geranylgeranyl diphosphate. trans,trans-Farnesyl diphosphate + Isopentenyl diphosphate <=> Diphosphate + Geranylgeranyl diphosphate (R02061, EC 2.5.1.29). Catalysed by geranylgeranyl diphosphate synthase, type I: CIT02_00430.

Reaction sequence 24:
1) CO2 <=> CO. CO + H2O + 2 Oxidized ferredoxin <=> CO2 + 2 Reduced ferredoxin + 2 H+ (R07157, EC 1.2.7.4). Catalysed by anaerobic carbon-monoxide dehydrogenase, CODH/ACS complex subunit alpha: cdhA (CIT02_10120); anaerobic carbon-monoxide dehydrogenase, CODH/ACS complex subunit epsilon: CIT02_10125; anaerobic carbon-monoxide dehydrogenase iron sulfur subunit: CIT02_10245, CIT02_10250.
2) CO <=> Acetyl-CoA. Reaction R09096 (cdhC, cdhD, CIT02_10145), as in step 3 of reaction sequence 6. Alternatively: Acetyl-CoA + Tetrahydrosarcinapterin <=> CoA + 5-Methyl-H4SPT + CO (R10219). Catalysed by acetyl-CoA decarbonylase/synthase, CODH/ACS complex subunit beta: cdhC; acetyl-CoA decarbonylase/synthase, CODH/ACS complex subunit delta: cdhD; acetyl-CoA decarbonylase/synthase, CODH/ACS complex subunit gamma: CIT02_10145.

Reaction sequence 25:
1) D-Fructose 6-phosphate <=> D-arabino-Hex-3-ulose 6-phosphate. D-arabino-Hex-3-ulose 6-phosphate <=> D-Fructose 6-phosphate (R05339, EC 5.3.1.27). Catalysed by 6-phospho-3-hexuloisomerase: hxlB (CIT02_06520), hxlB (CIT02_11140).
2) D-arabino-Hex-3-ulose 6-phosphate <=> D-Ribulose 5-phosphate. D-Ribulose 5-phosphate + Formaldehyde <=> D-arabino-Hex-3-ulose 6-phosphate (R05338, EC 4.1.2.43). Catalysed by 3-hexulose-6-phosphate synthase: CIT02_04870; bifunctional enzyme Fae/Hps: fae (CIT02_07030).
3) D-Ribulose 5-phosphate <=> D-Ribose 5-phosphate. D-Ribose 5-phosphate <=> D-Ribulose 5-phosphate (R01056, EC 5.3.1.6). Catalysed by ribose 5-phosphate isomerase A: CIT02_01055.

Reaction sequence 26 (genes listed for only part of it):
1) Pyruvate + Thiamin diphosphate => 2-(alpha-Hydroxyethyl)thiamine diphosphate. Pyruvate + Thiamin diphosphate <=> 2-(alpha-Hydroxyethyl)thiamine diphosphate + CO2 (R00014, EC 2.2.1.6). Catalysed by acetolactate synthase I/II/III large subunit: ilvB, CIT02_10690; acetolactate synthase I/III small subunit: ilvN.
2) 2-(alpha-Hydroxyethyl)thiamine diphosphate + Enzyme N6-(lipoyl)lysine => [Dihydrolipoyllysine-residue acetyltransferase] S-acetyldihydrolipoyllysine + Thiamin diphosphate. Reaction R03270. No gene is listed for this step.
3) [Dihydrolipoyllysine-residue acetyltransferase] S-acetyldihydrolipoyllysine => Acetyl-CoA + Enzyme N6-(dihydrolipoyl)lysine. Reaction R02569. No gene is listed for this step.
- Alternative to steps 1-3: Pyruvate <=> Acetyl-CoA. Pyruvate + CoA + NAD+ <=> Acetyl-CoA + CO2 + NADH + H+ (R00209, EC 1.2.1.104). Catalysed by dihydrolipoyl dehydrogenase: CIT02_05525. Alternatively: Reaction R01196 (porA, CIT02_10255, CIT02_10265, CIT02_10270, CIT02_05940, CIT02_06135, CIT02_05935, CIT02_06130), as in step 1 of reaction sequence 8.
4) Enzyme N6-(dihydrolipoyl)lysine <=> Enzyme N6-(lipoyl)lysine. Enzyme N6-(dihydrolipoyl)lysine + NAD+ <=> Enzyme N6-(lipoyl)lysine + NADH + H+ (R07618, EC 1.8.1.4). Catalysed by dihydrolipoyl dehydrogenase: CIT02_05525.

Reaction sequence 27:
1) Carbamoyl phosphate + L-Ornithine <=> L-Citrulline. Carbamoyl phosphate + L-Ornithine <=> Orthophosphate + L-Citrulline (R01398, EC 2.1.3.3). Catalysed by ornithine carbamoyltransferase: argF (CIT02_07195).
2) L-Citrulline + L-Aspartate <=> N-(L-Arginino)succinate. ATP + L-Citrulline + L-Aspartate <=> AMP + Diphosphate + N-(L-Arginino)succinate (R01954, EC 6.3.4.5). Catalysed by argininosuccinate synthase: CIT02_08480.
3) N-(L-Arginino)succinate <=> L-Arginine + Fumarate. N-(L-Arginino)succinate <=> Fumarate + L-Arginine (R01086, EC 4.3.2.1). Catalysed by argininosuccinate lyase: argH (CIT02_11040).

Reaction sequence 28:
1) L-Serine <=> O-Acetyl-L-serine. L-Serine + Acetyl-CoA <=> O-Acetyl-L-serine + CoA (R00586, EC 2.3.1.30). Catalysed by serine O-acetyltransferase: CIT02_00610, cysE (CIT02_02680).
2) O-Acetyl-L-serine + Hydrogen sulfide <=> L-Cysteine. O-Acetyl-L-serine + Hydrogen sulfide <=> L-Cysteine + Acetate (R00897, EC 2.5.1.47). Catalysed by cysteine synthase: cysK (CIT02_02675).

Reaction sequence 29:
1) UDP-N-acetyl-alpha-D-glucosamine <=> UDP-N-acetyl-D-mannosamine (R00420, EC 5.1.3.14). Catalysed by UDP-N-acetylglucosamine 2-epimerase (non-hydrolysing): CIT02_03330.
2) UDP-N-acetyl-D-mannosamine <=> UDP-N-acetyl-D-mannosaminouronate. UDP-N-acetyl-D-mannosamine + 2 NAD+ + H2O <=> UDP-N-acetyl-D-mannosaminouronate + 2 NADH + 2 H+ (R03317, EC 1.1.1.336). Catalysed by UDP-N-acetyl-D-mannosaminuronic acid dehydrogenase: CIT02_03325.

Reaction sequence 30 (genes listed for only part of it):
1) 5-Phospho-alpha-D-ribose 1-diphosphate <=> 1-(5-Phospho-D-ribosyl)-ATP. 1-(5-Phospho-D-ribosyl)-ATP + Diphosphate <=> ATP + 5-Phospho-alpha-D-ribose 1-diphosphate (R01071, EC 2.4.2.17). Catalysed by ATP phosphoribosyltransferase: CIT02_06735.
2) 1-(5-Phospho-D-ribosyl)-ATP <=> Phosphoribosyl-AMP. 1-(5-Phospho-D-ribosyl)-ATP + H2O <=> Phosphoribosyl-AMP + Diphosphate (R04035, EC 3.6.1.31). Catalysed by phosphoribosyl-ATP pyrophosphohydrolase: CIT02_09175.
3) Phosphoribosyl-AMP <=> 5-(5-Phospho-D-ribosylaminoformimino)-1-(5-phosphoribosyl)-imidazole-4-carboxamide. Phosphoribosyl-AMP + H2O <=> 5-(5-Phospho-D-ribosylaminoformimino)-1-(5-phosphoribosyl)-imidazole-4-carboxamide (R04037, EC 3.5.4.19). Catalysed by phosphoribosyl-AMP cyclohydrolase: CIT02_11165.
4) 5-(5-Phospho-D-ribosylaminoformimino)-1-(5-phosphoribosyl)-imidazole-4-carboxamide <=> N-(5'-Phospho-D-1'-ribulosylformimino)-5-amino-1-(5''-phospho-D-ribosyl)-4-imidazolecarboxamide (R04640, EC 5.3.1.16). Catalysed by phosphoribosylformimino-5-aminoimidazole carboxamide ribotide isomerase: hisA (CIT02_03345), CIT02_03980.
5) N-(5'-Phospho-D-1'-ribulosylformimino)-5-amino-1-(5''-phospho-D-ribosyl)-4-imidazolecarboxamide <=> D-erythro-1-(Imidazol-4-yl)glycerol 3-phosphate. N-(5'-Phospho-D-1'-ribulosylformimino)-5-amino-1-(5''-phospho-D-ribosyl)-4-imidazolecarboxamide + L-Glutamine <=> D-erythro-1-(Imidazol-4-yl)glycerol 3-phosphate + 1-(5'-Phosphoribosyl)-5-amino-4-imidazolecarboxamide + L-Glutamate (R04558, EC 4.3.2.10). Catalysed by imidazole glycerol-phosphate synthase subunit HisF: CIT02_06685, hisF (CIT02_07480); imidazole glycerol-phosphate synthase subunit HisH: hisH (CIT02_06850).
6) D-erythro-1-(Imidazol-4-yl)glycerol 3-phosphate <=> 3-(Imidazol-4-yl)-2-oxopropyl phosphate. D-erythro-1-(Imidazol-4-yl)glycerol 3-phosphate <=> 3-(Imidazol-4-yl)-2-oxopropyl phosphate + H2O (R03457, EC 4.2.1.19). Catalysed by imidazoleglycerol-phosphate dehydratase: CIT02_07090.
7) 3-(Imidazol-4-yl)-2-oxopropyl phosphate <=> L-Histidinol phosphate. L-Histidinol phosphate + 2-Oxoglutarate <=> 3-(Imidazol-4-yl)-2-oxopropyl phosphate + L-Glutamate (R03243, EC 2.6.1.9). Catalysed by histidinol-phosphate aminotransferase: CIT02_04795.
8) L-Histidinol phosphate <=> L-Histidinol. Reaction R03013. No gene is listed for this step.
9) L-Histidinol <=> L-Histidinal. L-Histidinol + NAD+ <=> L-Histidinal + NADH + H+ (R03012, EC 1.1.1.23). Catalysed by histidinol dehydrogenase: hisD (CIT02_02105).
10) L-Histidinal <=> L-Histidine. L-Histidinal + H2O + NAD+ <=> L-Histidine + NADH + H+ (R01163, EC 1.1.1.23). Catalysed by histidinol dehydrogenase: hisD.

Reaction sequence 31 (genes listed for only part of it):
1) 5-Phospho-alpha-D-ribose 1-diphosphate + L-Glutamine <=> 5-Phosphoribosylamine. 5-Phosphoribosylamine + Diphosphate + L-Glutamate <=> L-Glutamine + 5-Phospho-alpha-D-ribose 1-diphosphate + H2O (R01072, EC 2.4.2.14). Catalysed by amidophosphoribosyltransferase: purF (CIT02_05285).
2) 5-Phosphoribosylamine <=> 5'-Phosphoribosylglycinamide. ATP + 5-Phosphoribosylamine + Glycine <=> ADP + Orthophosphate + 5'-Phosphoribosylglycinamide (R04144, EC 6.3.4.13). Catalysed by phosphoribosylamine---glycine ligase: purD (CIT02_07205).
3) 5'-Phosphoribosylglycinamide <=> 5'-Phosphoribosyl-N-formylglycinamide. Reaction R04325 or R06974. No gene is listed for this step.
4) 5'-Phosphoribosyl-N-formylglycinamide <=> 2-(Formamido)-N1-(5'-phosphoribosyl)acetamidine. ATP + 5'-Phosphoribosyl-N-formylglycinamide + L-Glutamine + H2O <=> ADP + Orthophosphate + 2-(Formamido)-N1-(5'-phosphoribosyl)acetamidine + L-Glutamate (R04463, EC 6.3.5.3). Catalysed by phosphoribosylformylglycinamidine synthase subunit PurS: CIT02_03825; phosphoribosylformylglycinamidine synthase subunit PurQ / glutaminase: CIT02_03830; phosphoribosylformylglycinamidine synthase subunit PurL: CIT02_07690.
5) 2-(Formamido)-N1-(5'-phosphoribosyl)acetamidine <=> Aminoimidazole ribotide. ATP + 2-(Formamido)-N1-(5'-phosphoribosyl)acetamidine <=> ADP + Orthophosphate + Aminoimidazole ribotide (R04208, EC 6.3.3.1). Catalysed by phosphoribosylformylglycinamidine cyclo-ligase: CIT02_09235.
6) Aminoimidazole ribotide <=> 5-Carboxyamino-1-(5-phospho-D-ribosyl)imidazole. Reaction R07404. No gene is listed for this step.
7) 5-Carboxyamino-1-(5-phospho-D-ribosyl)imidazole <=> 1-(5-Phospho-D-ribosyl)-5-amino-4-imidazolecarboxylate (R07405, EC 5.4.99.18). Catalysed by 5-(carboxyamino)imidazole ribonucleotide mutase: CIT02_07795.
8) 1-(5-Phospho-D-ribosyl)-5-amino-4-imidazolecarboxylate <=> 1-(5'-Phosphoribosyl)-5-amino-4-(N-succinocarboxamide)-imidazole. ATP + 1-(5-Phospho-D-ribosyl)-5-amino-4-imidazolecarboxylate + L-Aspartate <=> ADP + Orthophosphate + 1-(5'-Phosphoribosyl)-5-amino-4-(N-succinocarboxamide)-imidazole (R04591, EC 6.3.2.6). Catalysed by phosphoribosylaminoimidazole-succinocarboxamide synthase: CIT02_03820.
9) 1-(5'-Phosphoribosyl)-5-amino-4-(N-succinocarboxamide)-imidazole <=> 1-(5'-Phosphoribosyl)-5-amino-4-imidazolecarboxamide. 1-(5'-Phosphoribosyl)-5-amino-4-(N-succinocarboxamide)-imidazole <=> Fumarate + 1-(5'-Phosphoribosyl)-5-amino-4-imidazolecarboxamide (R04559, EC 4.3.2.2). Catalysed by adenylosuccinate lyase: CIT02_06625.
10) 1-(5'-Phosphoribosyl)-5-amino-4-imidazolecarboxamide <=> 1-(5'-Phosphoribosyl)-5-formamido-4-imidazolecarboxamide. Formate + ATP + 1-(5'-Phosphoribosyl)-5-amino-4-imidazolecarboxamide <=> ADP + Orthophosphate + 1-(5'-Phosphoribosyl)-5-formamido-4-imidazolecarboxamide (R06975, EC 6.3.4.23). Catalysed by 5-formaminoimidazole-4-carboxamide-1-(beta)-D-ribofuranosyl 5'-monophosphate synthetase: purP (CIT02_06600).
11) 1-(5'-Phosphoribosyl)-5-formamido-4-imidazolecarboxamide <=> IMP. IMP + H2O <=> 1-(5'-Phosphoribosyl)-5-formamido-4-imidazolecarboxamide (R01127, EC 3.5.4.10). Catalysed by IMP cyclohydrolase: CIT02_06005.

Reaction sequence 32 (genes listed for only part of it):
1) Oxaloacetate <=> Phosphoenolpyruvate. Reaction R00431 or R00726 or R00341. No gene is listed for this step.
2) Phosphoenolpyruvate <=> 2-Phospho-D-glycerate. 2-Phospho-D-glycerate <=> Phosphoenolpyruvate + H2O (R00658, EC 4.2.1.11). Catalysed by enolase 1/2/3: eno (CIT02_00390).
3) 2-Phospho-D-glycerate <=> 3-Phospho-D-glycerate (R01518, EC 5.4.2.12). Catalysed by 2,3-bisphosphoglycerate-independent phosphoglycerate mutase: CIT02_02720, CIT02_04775.
4) 3-Phospho-D-glycerate <=> 3-Phospho-D-glyceroyl phosphate. ATP + 3-Phospho-D-glycerate <=> ADP + 3-Phospho-D-glyceroyl phosphate (R01512, EC 2.7.2.3). Catalysed by phosphoglycerate kinase: pgk (CIT02_05895).
5) 3-Phospho-D-glyceroyl phosphate <=> D-Glyceraldehyde 3-phosphate. D-Glyceraldehyde 3-phosphate + Orthophosphate + NAD+ <=> 3-Phospho-D-glyceroyl phosphate + NADH + H+ (R01061, EC 1.2.1.59). Catalysed by glyceraldehyde-3-phosphate dehydrogenase (NAD(P)+) (phosphorylating): CIT02_05215. Alternatively: D-Glyceraldehyde 3-phosphate + Orthophosphate + NADP+ <=> 3-Phospho-D-glyceroyl phosphate + NADPH + H+ (R01063, EC 1.2.1.59). Catalysed by glyceraldehyde-3-phosphate dehydrogenase (NAD(P)+) (phosphorylating): CIT02_05215.
6) D-Glyceraldehyde 3-phosphate <=> Glycerone phosphate (R01015, EC 5.3.1.1). Catalysed by triosephosphate isomerase (TIM): tpiA (CIT02_05900).
7) Glycerone phosphate + D-Glyceraldehyde 3-phosphate <=> D-Fructose 1,6-bisphosphate. D-Fructose 1,6-bisphosphate <=> Glycerone phosphate + D-Glyceraldehyde 3-phosphate (R01068, EC 4.1.2.13). Catalysed by fructose 1,6-bisphosphate aldolase/phosphatase: CIT02_10970; fructose-bisphosphate aldolase / 2-amino-3,7-dideoxy-D-threo-hept-6-ulosonate synthase: CIT02_02135.
8) D-Fructose 1,6-bisphosphate <=> D-Fructose 6-phosphate. D-Fructose 1,6-bisphosphate + H2O <=> D-Fructose 6-phosphate + Orthophosphate (R00762, EC 3.1.3.11). Catalysed by fructose 1,6-bisphosphate aldolase/phosphatase: CIT02_10970.

Reaction sequence 33 (genes listed for only part of it):
1) Uroporphyrinogen III <=> Precorrin 2. Reaction R03194 (cobA), as in step 1 of reaction sequence 2.
2) Precorrin 2 <=> Precorrin 3A. S-Adenosyl-L-methionine + Precorrin 2 <=> S-Adenosyl-L-homocysteine + Precorrin 3A + H+ (R03948, EC 2.1.1.130). Catalysed by precorrin-2/cobalt-factor-2 C20-methyltransferase: cobI.
3) Precorrin 3A <=> Precorrin 3B. Reaction R05217. No gene is listed for this step.
4) Precorrin 3B <=> Precorrin 4. S-Adenosyl-L-methionine + Precorrin 3B <=> S-Adenosyl-L-homocysteine + Precorrin 4 (R05180, EC 2.1.1.131). Catalysed by precorrin-3B C17-methyltransferase / cobalt-factor III methyltransferase: cobJ.
5) Precorrin 4 <=> Precorrin 5. S-Adenosyl-L-methionine + Precorrin 4 <=> S-Adenosyl-L-homocysteine + Precorrin 5 (R05181, EC 2.1.1.133). Catalysed by precorrin-4/cobalt-precorrin-4 C11-methyltransferase: cobM.
6) Precorrin 5 <=> Precorrin 6X. Reaction R05219. No gene is listed for this step.
7) Precorrin 6X <=> Precorrin 6Y. Precorrin 6Y + NADP+ <=> Precorrin 6X + NADPH + H+ (R05150, EC 1.3.1.54). Catalysed by precorrin-6A/cobalt-precorrin-6A reductase: cobK.
8) Precorrin 6Y <=> Precorrin 8X. Reaction R05149. No gene is listed for this step.
9) Precorrin 8X <=> Hydrogenobyrinate (R05177, EC 5.4.99.61). Catalysed by precorrin-8X/cobalt-precorrin-8 methylmutase: cbiC.
10) Hydrogenobyrinate <=> Hydrogenobyrinate a,c diamide. Hydrogenobyrinate + 2 L-Glutamine + 2 ATP + 2 H2O <=> Hydrogenobyrinate a,c diamide + 2 Orthophosphate + 2 L-Glutamate + 2 ADP (R05224, EC 6.3.5.9). Catalysed by cobyrinic acid a,c-diamide synthase: CIT02_07130.
11) Hydrogenobyrinate a,c diamide <=> Cob(II)yrinate a,c diamide. Hydrogenobyrinate a,c diamide + Cobalt ion + ATP + H2O <=> Cob(II)yrinate a,c diamide + Orthophosphate + ADP + H+ (R05227, EC 6.6.1.2). Catalysed by cobaltochelatase CobN: CIT02_04005, CIT02_04055.

Reaction sequence 34 (genes listed for only part of it):
1) L-Aspartate <=> 4-Phospho-L-aspartate. Reaction R00480 (CIT02_03095), as in step 1 of reaction sequence 5.
2) 4-Phospho-L-aspartate <=> L-Aspartate 4-semialdehyde. Reaction R02291 (asd), as in step 2 of reaction sequence 5.
3) L-Aspartate 4-semialdehyde <=> L-Homoserine. L-Homoserine + NAD+ <=> L-Aspartate 4-semialdehyde + NADH + H+ (R01773, EC 1.1.1.3). Catalysed by homoserine dehydrogenase: CIT02_02715, CIT02_08805. Alternatively: L-Homoserine + NADP+ <=> L-Aspartate 4-semialdehyde + NADPH + H+ (R01775, EC 1.1.1.3). Catalysed by homoserine dehydrogenase: CIT02_02715, CIT02_08805.
4) L-Homoserine <=> O-Succinyl-L-homoserine. Succinyl-CoA + L-Homoserine <=> CoA + O-Succinyl-L-homoserine (R01777, EC 2.3.1.46). Catalysed by homoserine O-acetyltransferase/O-succinyltransferase: CIT02_02555, CIT02_07605.
5) O-Succinyl-L-homoserine <=> L-Cystathionine. Reaction R03260. No gene is listed for this step.
6) From the product of step 3: L-Homoserine <=> O-Phospho-L-homoserine. Reaction R01771. No gene is listed for this step.
7) O-Phospho-L-homoserine <=> L-Cystathionine. Reaction R13363. No gene is listed for this step.
8) L-Cystathionine <=> L-Homocysteine. L-Cystathionine + H2O <=> L-Homocysteine + Ammonia + Pyruvate (R01286, EC 4.4.1.13). Catalysed by cysteine-S-conjugate beta-lyase: CIT02_02610.
9) L-Homocysteine <=> L-Methionine. 5-Methyltetrahydropteroyltri-L-glutamate + L-Homocysteine <=> Tetrahydropteroyltri-L-glutamate + L-Methionine (R04405, EC 2.1.1.14). Catalysed by 5-methyltetrahydropteroyltriglutamate--homocysteine methyltransferase: CIT02_04250.

Reaction sequence 35 (genes listed for only part of it):
1) L-Glutamyl-tRNA(Glu) <=> (S)-4-Amino-5-oxopentanoate. L-Glutamyl-tRNA(Glu) + NADPH + H+ <=> (S)-4-Amino-5-oxopentanoate + tRNA(Glu) + NADP+ (R04109, EC 1.2.1.70). Catalysed by glutamyl-tRNA reductase: CIT02_06045.
2) (S)-4-Amino-5-oxopentanoate <=> 5-Aminolevulinate. 5-Aminolevulinate <=> (S)-4-Amino-5-oxopentanoate (R02272, EC 5.4.3.8). Catalysed by glutamate-1-semialdehyde 2,1-aminomutase: hemL (CIT02_03905).
3) 5-Aminolevulinate <=> Porphobilinogen. 2 5-Aminolevulinate <=> Porphobilinogen + 2 H2O (R00036, EC 4.2.1.24). Catalysed by porphobilinogen synthase: CIT02_02915.
4) Porphobilinogen <=> Hydroxymethylbilane. 4 Porphobilinogen + H2O <=> Hydroxymethylbilane + 4 Ammonia (R00084, EC 2.5.1.61). Catalysed by hydroxymethylbilane synthase: hemC (CIT02_05045).
5) Hydroxymethylbilane <=> Uroporphyrinogen III. Hydroxymethylbilane <=> Uroporphyrinogen III + H2O (R03165, EC 4.2.1.75). Catalysed by uroporphyrinogen-III synthase: CIT02_03840.
6) Uroporphyrinogen III <=> Precorrin 2. Reaction R03194 (cobA), as in step 1 of reaction sequence 2.
7) Precorrin 2 <=> Sirohydrochlorin. Reaction R03947 (CIT02_06040), as in step 2 of reaction sequence 2.
8) Sirohydrochlorin <=> Siroheme. Reaction R02864. No gene is listed for this step.

Reaction sequence 36:
1) L-Aspartate <=> Iminoaspartate. L-Aspartate + NAD+ <=> Iminoaspartate + NADH + H+ (R07410, EC 1.4.1.21). Catalysed by aspartate dehydrogenase: CIT02_10030. Alternatively: L-Aspartate + NADP+ <=> Iminoaspartate + NADPH + H+ (R07407, EC 1.4.1.21). Catalysed by aspartate dehydrogenase: CIT02_10030.
2) Iminoaspartate <=> Quinolinate. Quinolinate + 2 H2O + Orthophosphate <=> Iminoaspartate + Glycerone phosphate (R04292, EC 2.5.1.72). Catalysed by quinolinate synthase: nadA (CIT02_10845).
3) Quinolinate <=> Nicotinate D-ribonucleotide. Nicotinate D-ribonucleotide + Diphosphate + CO2 <=> Quinolinate + 5-Phospho-alpha-D-ribose 1-diphosphate (R03348, EC 2.4.2.19). Catalysed by nicotinate-nucleotide pyrophosphorylase (carboxylating): nadC (CIT02_11315).
4) Nicotinate D-ribonucleotide <=> Deamino-NAD+. ATP + Nicotinate D-ribonucleotide <=> Diphosphate + Deamino-NAD+ (R03005, EC 2.7.7.1). Catalysed by nicotinamide-nucleotide adenylyltransferase: CIT02_01155.
5) Deamino-NAD+ <=> NAD+. ATP + Deamino-NAD+ + Ammonia <=> AMP + Diphosphate + NAD+ (R00189, EC 6.3.1.5). Catalysed by NAD+ synthase: CIT02_06755.

Reaction sequence 37 (genes listed for only part of it):
1) 3-Methyl-2-oxobutanoic acid <=> 2-Dehydropantoate. Reaction R01226. No gene is listed for this step.
2) 2-Dehydropantoate <=> (R)-Pantoate. Reaction R02472. No gene is listed for this step.
3) (R)-Pantoate <=> (R)-4-Phosphopantoate. ATP + (R)-Pantoate <=> ADP + (R)-4-Phosphopantoate (R09378, EC 2.7.1.169). Catalysed by pantoate kinase: CIT02_03860.
4) (R)-4-Phosphopantoate <=> D-4'-Phosphopantothenate. ATP + (R)-4-Phosphopantoate + beta-Alanine <=> AMP + Diphosphate + D-4'-Phosphopantothenate (R09379, EC 6.3.2.36). Catalysed by 4-phosphopantoate---beta-alanine ligase: CIT02_02755.
5) D-4'-Phosphopantothenate <=> (R)-4'-Phosphopantothenoyl-L-cysteine. CTP + D-4'-Phosphopantothenate + L-Cysteine <=> CMP + Diphosphate + (R)-4'-Phosphopantothenoyl-L-cysteine (R04231, EC 6.3.2.5). Catalysed by phosphopantothenoylcysteine decarboxylase / phosphopantothenate---cysteine ligase: coaBC (CIT02_08885).
6) (R)-4'-Phosphopantothenoyl-L-cysteine <=> Pantetheine 4'-phosphate. (R)-4'-Phosphopantothenoyl-L-cysteine <=> Pantetheine 4'-phosphate + CO2 (R03269, EC 4.1.1.36). Catalysed by phosphopantothenoylcysteine decarboxylase / phosphopantothenate---cysteine ligase: coaBC.
7) Pantetheine 4'-phosphate <=> Dephospho-CoA. ATP + Pantetheine 4'-phosphate <=> Diphosphate + Dephospho-CoA (R03035, EC 2.7.7.3). Catalysed by pantetheine-phosphate adenylyltransferase: CIT02_11785.
8) Dephospho-CoA <=> CoA. GTP + Dephospho-CoA <=> GDP + CoA (R12608, EC 2.7.1.237). Catalysed by GTP-dependent dephospho-CoA kinase: CIT02_11055.

Reaction sequence 38 (genes listed for only part of it):
1) Phosphoenolpyruvate + D-Erythrose 4-phosphate <=> 2-Dehydro-3-deoxy-D-arabino-heptonate 7-phosphate. Reaction R01826. No gene is listed for this step.
2) 2-Dehydro-3-deoxy-D-arabino-heptonate 7-phosphate <=> 3-Dehydroquinate. Reaction R03083. No gene is listed for this step.
3) 3-Dehydroquinate <=> 3-Dehydroshikimate. 3-Dehydroquinate <=> 3-Dehydroshikimate + H2O (R03084, EC 4.2.1.10). Catalysed by 3-dehydroquinate dehydratase I: aroD (CIT02_11210).
4) 3-Dehydroshikimate <=> Shikimate. Shikimate + NADP+ <=> 3-Dehydroshikimate + NADPH + H+ (R02413, EC 1.1.1.25). Catalysed by shikimate dehydrogenase: aroE (CIT02_11180).

This pathway is Metabolic pathways - Methanobacterium sp. BAmetb5.
KEGG pathway meto01100
